One subsystem of iMM904SL (BioSystemsUM/MEWpy), a genome-scale metabolic model of Saccharomyces cerevisiae S288C: 33 reactions and 35 genes.
The model file names no subsystems; reactions are grouped by the subsystem or pathway that their identifiers have in BiGG, VMH, KEGG or MetaCyc, so a group may be only a fragment of its pathway.

1. Methionyl tRNA synthetase  mitochondrial, EC 6.1.1.10
   tRNA Met + ATP + L Methionine -> L Methionyl tRNA Met + AMP + Diphosphate  (mitochondrion)
   Genes: MSM1 [YGR171C]

2. Methionyl tRNA formyltransferase  mitochondrial, EC 2.1.2.9
   L Methionyl tRNA Met + 10 Formyltetrahydrofolate -> 5 6 7 8 Tetrahydrofolate + H + N Formylmethionyl tRNA  (mitochondrion)
   Genes: FMT1 [YBL013W]

3. Methionyl-tRNA synthetase, EC 6.1.1.10
   L Methionine + tRNA Met + ATP -> AMP + Diphosphate + L Methionyl tRNA Met  (cytoplasm)
   Genes: MES1 [YGR264C]

4. Glutaminyl-tRNA synthetase, EC 6.1.1.18
   tRNA Gln + ATP + L Glutamine -> AMP + Diphosphate + L Glutaminyl tRNA Gln  (cytoplasm)
   Genes: GLN4 [YOR168W]

5. Glycyl-tRNA synthetase, EC 6.1.1.14
   Glycine + ATP + tRNA Gly -> AMP + Diphosphate + Glycyl tRNA Gly  (cytoplasm)
   Genes: GRS1 [YBR121C] or GRS2 [YPR081C]

6. Tryptophanyl-tRNA synthetase, EC 6.1.1.2
   L Tryptophan + tRNA Trp + ATP -> AMP + Diphosphate + L Tryptophanyl tRNA Trp  (cytoplasm)
   Genes: WRS1 [YOL097C]

7. Seryl-tRNA synthetase, EC 6.1.1.11
   tRNA Ser + L Serine + ATP -> L Seryl tRNA Ser + AMP + Diphosphate  (cytoplasm)
   Genes: DIA4 [YHR011W] or SES1 [YDR023W]

8. Prolyl-tRNA synthetase, EC 6.1.1.15
   L Proline + tRNA Pro + ATP -> AMP + Diphosphate + L Prolyl tRNA Pro  (cytoplasm)
   Genes: AIM10 [YER087W] or YHR020W

9. Threonyl-tRNA synthetase, EC 6.1.1.3
   L Threonine + ATP + tRNA Thr -> AMP + Diphosphate + L Threonyl tRNA Thr  (cytoplasm)
   Genes: THS1 [YIL078W]

10. Alanyl-tRNA synthetase, EC 6.1.1.7
   tRNA Ala + L Alanine + ATP -> AMP + Diphosphate + L Alanyl tRNA Ala  (cytoplasm)
   Genes: ALA1 [YOR335C]

11. Threonyl tRNA synthetase  mitochondrial, EC 6.1.1.3
   L Threonine + tRNA Thr + ATP -> L Threonyl tRNA Thr + AMP + Diphosphate  (mitochondrion)
   Genes: MST1 [YKL194C]

12. Tyrosyl-tRNA synthetase, EC 6.1.1.1
   tRNA Tyr + ATP + L Tyrosine -> L Tyrosyl tRNA Tyr + AMP + Diphosphate  (cytoplasm)
   Genes: TYS1 [YGR185C]

13. Leucyl tRNA synthetase  mitochondrial, EC 6.1.1.4
   L Leucine + tRNA Leu + ATP -> L Leucyl tRNA Leu + AMP + Diphosphate  (mitochondrion)
   Genes: NAM2 [YLR382C]

14. Aspartyl-tRNA synthetase, EC 6.1.1.12
   tRNA Asp + ATP + L Aspartate -> AMP + Diphosphate + L Aspartyl tRNA Asp  (cytoplasm)
   Genes: DPS1 [YLL018C]

15. Cysteinyl-tRNA synthetase, EC 6.1.1.16
   tRNA Cys + L Cysteine + ATP -> AMP + Diphosphate + L Cysteinyl tRNA Cys  (cytoplasm)
   Genes: CRS1 [YNL247W]

16. Valyl-tRNA synthetase, EC 6.1.1.9
   L Valine + tRNA Val + ATP -> AMP + Diphosphate + L Valyl tRNA Val  (cytoplasm)
   Genes: VAS1 [YGR094W]

17. Valyl tRNA synthetase  mitochondrial, EC 6.1.1.9
   tRNA Val + ATP + L Valine -> AMP + Diphosphate + L Valyl tRNA Val  (mitochondrion)
   Genes: VAS1 [YGR094W]

18. Isoleucyl-tRNA synthetase, EC 6.1.1.5
   tRNA Ile + L Isoleucine + ATP -> AMP + Diphosphate + L Isoleucyl tRNA Ile  (cytoplasm)
   Genes: ILS1 [YBL076C]

19. Leucyl-tRNA synthetase, EC 6.1.1.4
   tRNA Leu + L Leucine + ATP -> AMP + Diphosphate + L Leucyl tRNA Leu  (cytoplasm)
   Genes: CDC60 [YPL160W]

20. Phenylalanyl tRNA synthetase  mitochondrial, EC 6.1.1.20
   L Phenylalanine + ATP + tRNA Phe -> L Phenylalanyl tRNA Phe + AMP + Diphosphate  (mitochondrion)
   Genes: MSF1 [YPR047W]

21. Isoleucyl tRNA synthetase  mitochondrial, EC 6.1.1.5
   ATP + L Isoleucine + tRNA Ile -> L Isoleucyl tRNA Ile + AMP + Diphosphate  (mitochondrion)
   Genes: ISM1 [YPL040C]

22. Tyrosyl tRNA synthetase  mitochondrial, EC 6.1.1.1
   ATP + L Tyrosine + tRNA Tyr -> AMP + Diphosphate + L Tyrosyl tRNA Tyr  (mitochondrion)
   Genes: MSY1 [YPL097W]

23. Phenylalanyl-tRNA synthetase, EC 6.1.1.20
   L Phenylalanine + tRNA Phe + ATP -> AMP + Diphosphate + L Phenylalanyl tRNA Phe  (cytoplasm)
   Genes: FRS2 [YFL022C] and FRS1 [YLR060W]

24. Tryptophanyl tRNA synthetase  mitochondrial, EC 6.1.1.2
   ATP + tRNA Trp + L Tryptophan -> AMP + Diphosphate + L Tryptophanyl tRNA Trp  (mitochondrion)
   Genes: MSW1 [YDR268W]

25. Lysyl-tRNA synthetase, EC 6.1.1.6
   L Lysine + ATP + tRNA Lys -> AMP + Diphosphate + L Lysine tRNA Lys  (cytoplasm)
   Genes: KRS1 [YDR037W]

26. Asparaginyl tRNA synthetase  miotchondrial, EC 6.1.1.22
   tRNA Asn + L Asparagine + ATP -> L Asparaginyl tRNA Asn + AMP + Diphosphate  (mitochondrion)
   Genes: SLM5 [YCR024C]

27. Aspartyl tRNA synthetase  mitochondrial, EC 6.1.1.12
   tRNA Asp + ATP + L Aspartate -> L Aspartyl tRNA Asp + AMP + Diphosphate  (mitochondrion)
   Genes: MSD1 [YPL104W]

28. Arginyl-tRNA synthetase, EC 6.1.1.19
   tRNA Arg + L Arginine + ATP -> AMP + Diphosphate + L Arginyl tRNA Arg  (cytoplasm)
   Genes: YDR341C

29. Histidyl-tRNA synthetase, EC 6.1.1.21
   tRNA His + L Histidine + ATP -> AMP + Diphosphate + L Histidyl tRNA His  (cytoplasm)
   Genes: HTS1 [YPR033C]

30. Histidyl tRNA synthetase  mitochondrial, EC 6.1.1.21
   ATP + L Histidine + tRNA His -> L Histidyl tRNA His + AMP + Diphosphate  (mitochondrion)
   Genes: HTS1 [YPR033C]

31. Lysyl tRNA synthetase  mitochondrial, EC 6.1.1.6
   tRNA Lys + ATP + L Lysine -> L Lysine tRNA Lys + AMP + Diphosphate  (mitochondrion)
   Genes: MSK1 [YNL073W]

32. Arginyl tRNA synthetase  mitochondrial, EC 6.1.1.19
   ATP + tRNA Arg + L Arginine -> L Arginyl tRNA Arg + AMP + Diphosphate  (mitochondrion)
   Genes: MSR1 [YHR091C]

33. Asparaginyl-tRNA synthetase, EC 6.1.1.22
   tRNA Asn + L Asparagine + ATP -> AMP + Diphosphate + L Asparaginyl tRNA Asn  (cytoplasm)
   Genes: DED81 [YHR019C]

Subsystem: tRNA charging